flavin biosynthesis I (bacteria and plants) in Streptococcus constellatus subsp. constellatus
Subsystem of Generated by homology with MetaCyc database (JunGeng/Microbiota-D3), a genome-scale metabolic model of Streptococcus constellatus subsp. constellatus. It holds 3 reactions and 3 genes.

1. 5-amino-6-(5-phospho-D-ribitylamino)uracil phosphatase, EC 3.1.3.104
   5-amino-6-(5-phospho-D-ribitylamino)uracil + H2O => 5-amino-6-(D-ribitylamino)uracil + phosphate  (system)
   Genes: I6J13_RS08325 or I6J13_RS02980
   Rhea 25198; KEGG R07280

2. riboflavin kinase, EC 2.7.1.26
   ATP + riboflavin => ADP + FMN + H+  (system)
   Genes: I6J13_RS01195
   Rhea 14358; KEGG R00549

3. FAD synthetase;FMN adenylyltransferase, EC 2.7.7.2
   ATP + FMN + H+ => FAD + diphosphate  (system)
   Genes: I6J13_RS01195
   Rhea 17238; KEGG R00161